AGORA2 Staphylococcus aureus subsp aureus CIG1233: Histidine metabolism
Organism: Staphylococcus aureus subsp aureus CIG1233
17 reactions and 16 genes.

1. ATP phosphoribosyltransferase, EC 2.4.2.17
   ATP + 5-Phospho-alpha-D-ribose 1-diphosphate -> Diphosphate + 1-(5-Phosphoribosyl)-ATP  (cytosol)
   Genes: 931447.3.510_2.peg

2. phosphoribosyl-ATP pyrophosphatase, EC 3.6.1.31
   H2O + 1-(5-Phosphoribosyl)-ATP -> H+ + Diphosphate + 1-(5-Phosphoribosyl)-AMP  (cytosol)
   Genes: 931447.3.502_5_4.peg

3. phosphoribosyl-AMP cyclohydrolase, EC 3.5.4.19
   H2O + 1-(5-Phosphoribosyl)-AMP -> 1-(5-Phosphoribosyl)-5-[(5-phosphoribosylamino)methylideneamino]imidazole-4-carboxamide  (cytosol)
   Genes: 931447.3.502_5_4.peg

4. 1-(5-phosphoribosyl)-5-[(5-phosphoribosylamino)methylideneamino)imidazole-4-carboxamide isomerase, EC 5.3.1.16
   1-(5-Phosphoribosyl)-5-[(5-phosphoribosylamino)methylideneamino]imidazole-4-carboxamide <-> 5-[(5-phospho-1-deoxyribulos-1-ylamino)methylideneamino]-1-(5-phosphoribosyl)imidazole-4-carboxamide  (cytosol)
   Genes: 931447.3.504_6.peg

5. Imidazole-glycerol-3-phosphate synthase, EC 2.4.2.-
   L-glutamine + 5-[(5-phospho-1-deoxyribulos-1-ylamino)methylideneamino]-1-(5-phosphoribosyl)imidazole-4-carboxamide -> 5-Amino-1-(5-Phospho-D-ribosyl)imidazole-4-carboxamide + D-erythro-1-(Imidazol-4-yl)glycerol 3-phosphate + L-glutamate + H+  (cytosol)
   Genes: 931447.3.505_7.peg

6. imidazoleglycerol-phosphate dehydratase, EC 4.2.1.19
   D-erythro-1-(Imidazol-4-yl)glycerol 3-phosphate -> H2O + 3-(Imidazol-4-yl)-2-oxopropyl phosphate  (cytosol)
   Genes: 931447.3.506_8.peg

7. Histidinol-phosphate aminotransferase (EC 2.6.1.9)
   2-Oxoglutarate + L-Histidinol phosphate <-> L-glutamate + 3-(Imidazol-4-yl)-2-oxopropyl phosphate  (cytosol)
   Genes: DH53_RS10655 and DH53_RS06355

8. histidinol-phosphatase, EC 3.1.3.15
   H2O + L-Histidinol phosphate -> L-Histidinol + phosphate  (cytosol)

9. histidinol dehydrogenase, EC 1.1.1.23
   H2O + L-Histidinol + 2 NAD+ -> 3 H+ + L-histidine + 2 NADH  (cytosol)
   Genes: 931447.3.508_15.peg

10. Histidase, EC 4.3.1.3
   L-histidine -> Ammonium + Urocanate  (cytosol)
   Genes: DH53_RS06590

11. Urocanase, EC 4.2.1.49
   H2O + Urocanate -> 4-Imidazolone-5-propanoate  (cytosol)
   Genes: DH53_RS04525

12. Imidazolonepropionase, EC 3.5.2.7
   4-Imidazolone-5-propanoate + H2O -> N-Formimidoyl-L-glutamate + H+  (cytosol)
   Genes: DH53_RS04520

13. formimidoylglutamase, EC 3.5.3.8
   N-Formimidoyl-L-glutamate + H2O + H+ -> Formamide + L-glutamate  (cytosol)
   Genes: DH53_RS04540

14. L-histidinol:NAD+ oxidoreductase
   L-Histidinol + NAD+ <-> H+ + L-Histidinal + NADH  (cytosol)
   Genes: DH53_RS06360

15. L-histidinal:NAD+ oxidoreductase
   H2O + L-Histidinal + NAD+ -> 2 H+ + L-histidine + NADH  (cytosol)
   Genes: DH53_RS06360

16. Imidazole Acetaldeyde Dehydrogenase, EC 1.2.1.3
   H2O + imidazole-4-acetaldehyde + NAD+ -> 2 H+ + imidazol-4-ylacetate + NADH  (cytosol)
   Genes: DH53_RS17520 or DH53_RS18295

17. iad[c] amidohydrolase, EC 3.5.1.4
   H2O + Indole-3-acetamide -> indole-3-acetate + Ammonium  (cytosol)
   Genes: DH53_RS17790